Pathway: Biosynthesis of secondary metabolites - Mycetomoellerius zeteki (part 2 of 2)
KEGG pathway mzt01110
Organism: Mycetomoellerius zeteki (Eukaryotes > Animals > Insects > Hymenoptera)
Projected from a reference pathway through KEGG orthologs, so not all of it need apply to this organism.
Only part of this genome's gene assignments is listed here.

## Further reactions
Phosphatidylethanolamine <=> 1,2-Diacyl-sn-glycerol. Phosphatidylethanolamine + H2O <=> 1,2-Diacyl-sn-glycerol + Ethanolamine phosphate (R02052, EC 3.1.4.62). Catalysed by sphingomyelin synthase / ceramide phosphoethanolamine synthase / phosphatidylethanolamine phospholipase C: 108732075; ceramide phosphoethanolamine synthase / phosphatidylethanolamine phospholipase C: SMSr (108728583).
Phosphatidylethanolamine <=> 1,2-Diacyl-sn-glycerol. CDP-ethanolamine + 1,2-Diacyl-sn-glycerol <=> CMP + Phosphatidylethanolamine (R02057, EC 2.7.8.1). Catalysed by ethanolaminephosphotransferase: 108725687; choline/ethanolamine phosphotransferase: bbc (108730942).
ADP <=> ATP. ATP + NDP <=> ADP + Nucleoside triphosphate (R00331, EC 2.7.4.6). Catalysed by nucleoside-diphosphate kinase: nmdyn-D7 (108720243), awd (108730034), 108731373.
L-Ornithine <=> L-Glutamate 5-semialdehyde. L-Ornithine + 2-Oxoglutarate <=> L-Glutamate 5-semialdehyde + L-Glutamate (R00667, EC 2.6.1.13). Catalysed by ornithine--oxo-acid transaminase: 108730904.
L-Glutamate 5-semialdehyde <=> L-Glutamyl 5-phosphate. L-Glutamate 5-semialdehyde + Orthophosphate + NADP+ <=> L-Glutamyl 5-phosphate + NADPH + H+ (R03313, EC 1.2.1.41). Catalysed by delta-1-pyrroline-5-carboxylate synthetase: P5CS.
S-Adenosylmethioninamine + Putrescine <=> Spermidine. S-Adenosylmethioninamine + Putrescine <=> 5'-Methylthioadenosine + Spermidine (R01920, EC 2.5.1.16). Catalysed by spermidine synthase: SpdS (108726939).
sn-Glycerol 3-phosphate <=> Glycerone phosphate. sn-Glycerol 3-phosphate + NAD+ <=> Glycerone phosphate + NADH + H+ (R00842, EC 1.1.1.8). Catalysed by glycerol-3-phosphate dehydrogenase (NAD+): Gpdh1 (108729752), 108729753.
sn-Glycerol 3-phosphate <=> Glycerone phosphate. sn-Glycerol 3-phosphate + FAD <=> Glycerone phosphate + FADH2 (R00848, EC 1.1.5.3). Catalysed by glycerol-3-phosphate dehydrogenase: Gpo1 (108725150).
sn-Glycerol 3-phosphate <=> 1-Acyl-sn-glycerol 3-phosphate. sn-Glycerol 3-phosphate + Acyl-CoA <=> 1-Acyl-sn-glycerol 3-phosphate + CoA (R00851, EC 2.3.1.15). Catalysed by glycerol-3-phosphate O-acyltransferase 1/2: mino (108729095).
D-Ribulose 5-phosphate <=> D-Xylulose 5-phosphate (R01529, EC 5.1.3.1). Catalysed by ribulose-phosphate 3-epimerase: Rpe (108725956).
3,4-Dihydroxy-5-polyprenylbenzoate <=> 3-Methoxy-4-hydroxy-5-polyprenylbenzoate. 3,4-Dihydroxy-5-polyprenylbenzoate + S-Adenosyl-L-methionine <=> 3-Methoxy-4-hydroxy-5-polyprenylbenzoate + S-Adenosyl-L-homocysteine (R08771, EC 2.1.1.114). Catalysed by polyprenyldihydroxybenzoate methyltransferase / 3-demethylubiquinol 3-O-methyltransferase: Coq3 (108720437), 108727952.
2-Polyprenyl-6-methoxy-1,4-benzoquinone <=> 2-Polyprenyl-3-methyl-6-methoxy-1,4-benzoquinone. 2-Polyprenyl-6-methoxy-1,4-benzoquinone + S-Adenosyl-L-methionine <=> 2-Polyprenyl-3-methyl-6-methoxy-1,4-benzoquinone + S-Adenosyl-L-homocysteine (R08774). Catalysed by 2-methoxy-6-polyprenyl-1,4-benzoquinol methylase: Coq5.
2-Polyprenyl-3-methyl-5-hydroxy-6-methoxy-1,4-benzoquinone <=> Ubiquinone. 2-Polyprenyl-3-methyl-5-hydroxy-6-methoxy-1,4-benzoquinone + S-Adenosyl-L-methionine <=> Ubiquinone + S-Adenosyl-L-homocysteine (R08781, EC 2.1.1.64). Catalysed by polyprenyldihydroxybenzoate methyltransferase / 3-demethylubiquinol 3-O-methyltransferase: Coq3, 108727952.
2-Polyprenyl-3-methyl-6-methoxy-1,4-benzoquinone <=> 2-Polyprenyl-3-methyl-5-hydroxy-6-methoxy-1,4-benzoquinone. 2-Polyprenyl-3-methyl-6-methoxy-1,4-benzoquinone + NADH + Oxygen <=> 2-Polyprenyl-3-methyl-5-hydroxy-6-methoxy-1,4-benzoquinone + NAD+ + H2O (R13408, EC 1.14.13.253). Catalysed by 3-demethoxyubiquinone 3-hydroxylase (NADH): Coq7 (108731129).
D-Fructose 6-phosphate <=> D-Fructose 1,6-bisphosphate. ATP + D-Fructose 6-phosphate <=> ADP + D-Fructose 1,6-bisphosphate (R00756, EC 2.7.1.11). Catalysed by 6-phosphofructokinase 1: Pfk (108729291).
D-Fructose 1,6-bisphosphate <=> Glycerone phosphate + D-Glyceraldehyde 3-phosphate (R01068, EC 4.1.2.13). Catalysed by fructose-bisphosphate aldolase, class I: Ald1 (108728369).
D-Glyceraldehyde 3-phosphate <=> Glycerone phosphate (R01015, EC 5.3.1.1). Catalysed by triosephosphate isomerase (TIM): Tpi (108730694).
D-Glyceraldehyde 3-phosphate <=> 3-Phospho-D-glyceroyl phosphate. D-Glyceraldehyde 3-phosphate + Orthophosphate + NAD+ <=> 3-Phospho-D-glyceroyl phosphate + NADH + H+ (R01061, EC 1.2.1.12). Catalysed by glyceraldehyde 3-phosphate dehydrogenase (phosphorylating): 108726181.
D-Glyceraldehyde 3-phosphate + D-Fructose 6-phosphate <=> D-Erythrose 4-phosphate + D-Xylulose 5-phosphate. D-Fructose 6-phosphate + D-Glyceraldehyde 3-phosphate <=> D-Erythrose 4-phosphate + D-Xylulose 5-phosphate (R01067, EC 2.2.1.1). Catalysed by transketolase: 108724508.
D-Glyceraldehyde 3-phosphate + Sedoheptulose 7-phosphate <=> D-Xylulose 5-phosphate + D-Ribose 5-phosphate. Sedoheptulose 7-phosphate + D-Glyceraldehyde 3-phosphate <=> D-Ribose 5-phosphate + D-Xylulose 5-phosphate (R01641, EC 2.2.1.1). Catalysed by transketolase: 108724508.
D-Ribose 5-phosphate <=> 5-Phospho-alpha-D-ribose 1-diphosphate. ATP + D-Ribose 5-phosphate <=> AMP + 5-Phospho-alpha-D-ribose 1-diphosphate (R01049, EC 2.7.6.1). Catalysed by ribose-phosphate pyrophosphokinase: Prps (108727918).
D-Ribose 5-phosphate <=> D-Ribulose 5-phosphate (R01056, EC 5.3.1.6). Catalysed by ribose 5-phosphate isomerase A: Rpi (108731001).
D-Glyceraldehyde 3-phosphate + Sedoheptulose 7-phosphate <=> D-Erythrose 4-phosphate + D-Fructose 6-phosphate. Sedoheptulose 7-phosphate + D-Glyceraldehyde 3-phosphate <=> D-Erythrose 4-phosphate + D-Fructose 6-phosphate (R08575, EC 2.2.1.2). Catalysed by transaldolase: Taldo (108730222).
D-Fructose 6-phosphate <=> D-Fructose 1,6-bisphosphate. D-Fructose 1,6-bisphosphate + H2O <=> D-Fructose 6-phosphate + Orthophosphate (R00762, EC 3.1.3.11). Catalysed by fructose-1,6-bisphosphatase I: fbp (108726509).
L-2-Aminoadipate <=> 2-Oxoadipate. L-2-Aminoadipate + 2-Oxoglutarate <=> 2-Oxoadipate + L-Glutamate (R01939, EC 2.6.1.39). Catalysed by kynurenine/2-aminoadipate aminotransferase: 108725491.
2-Oxoadipate <=> Glutaryl-CoA. 2-Oxoadipate + CoA + NAD+ <=> Glutaryl-CoA + CO2 + NADH + H+ (R01933, EC 1.2.1.-). Catalysed by dihydrolipoyl dehydrogenase: 108721010; 2-oxoglutarate dehydrogenase E2 component (dihydrolipoamide succinyltransferase): 108729257; 2-oxoadipate dehydrogenase E1 component: 108730060.
Glutaryl-CoA <=> Crotonoyl-CoA. Glutaryl-CoA + Electron-transferring flavoprotein <=> Crotonoyl-CoA + Reduced electron-transferring flavoprotein + CO2 (R02488, EC 1.3.8.6). Catalysed by glutaryl-CoA dehydrogenase: 108731574.
L-2-Aminoadipate 6-semialdehyde <=> N6-(L-1,3-Dicarboxypropyl)-L-lysine. N6-(L-1,3-Dicarboxypropyl)-L-lysine + NAD+ + H2O <=> L-Glutamate + L-2-Aminoadipate 6-semialdehyde + NADH + H+ (R02313, EC 1.5.1.9). Catalysed by alpha-aminoadipic semialdehyde synthase: LKRSDH (108722672).
N6-(L-1,3-Dicarboxypropyl)-L-lysine <=> L-Lysine. N6-(L-1,3-Dicarboxypropyl)-L-lysine + NADP+ + H2O <=> L-Lysine + 2-Oxoglutarate + NADPH + H+ (R00716, EC 1.5.1.8). Catalysed by alpha-aminoadipic semialdehyde synthase: LKRSDH.
L-2-Aminoadipate <=> L-2-Aminoadipate 6-semialdehyde. L-2-Aminoadipate 6-semialdehyde + NAD+ + H2O <=> L-2-Aminoadipate + NADH + H+ (R03102, EC 1.2.1.31). Catalysed by aldehyde dehydrogenase family 7 member A1: Aldh7A1.
L-2-Aminoadipate <=> L-2-Aminoadipate 6-semialdehyde. L-2-Aminoadipate 6-semialdehyde + NADP+ + H2O <=> L-2-Aminoadipate + NADPH + H+ (R03103, EC 1.2.1.31). Catalysed by aldehyde dehydrogenase family 7 member A1: Aldh7A1.
S-Adenosyl-L-methionine <=> S-Adenosylmethioninamine. S-Adenosyl-L-methionine + H+ <=> S-Adenosylmethioninamine + CO2 (R00178, EC 4.1.1.50). Catalysed by S-adenosylmethionine decarboxylase: SamDC (108727870).
L-Arginine <=> Urea + L-Ornithine. L-Arginine + H2O <=> L-Ornithine + Urea (R00551, EC 3.5.3.1). Catalysed by arginase: arg (108724268).
L-Arginine <=> L-Citrulline. 2 L-Arginine + 4 Oxygen + 3 NADPH + 3 H+ <=> 2 Nitric oxide + 2 L-Citrulline + 3 NADP+ + 4 H2O (R00557, EC 1.14.13.39). Catalysed by nitric-oxide synthase, brain: Nos (108725610).
Isocitrate <=> 2-Oxoglutarate. Isocitrate + NAD+ <=> 2-Oxoglutarate + CO2 + NADH + H+ (R00709, EC 1.1.1.41). Catalysed by isocitrate dehydrogenase (NAD+): Idh3a (108726729), Idh3b (108728473).
Isocitrate <=> Oxalosuccinate. Isocitrate + NADP+ <=> Oxalosuccinate + NADPH + H+ (R01899, EC 1.1.1.42). Catalysed by isocitrate dehydrogenase: Idh (108722993).
Oxalosuccinate <=> 2-Oxoglutarate. Oxalosuccinate <=> 2-Oxoglutarate + CO2 (R00268, EC 1.1.1.42). Catalysed by isocitrate dehydrogenase: Idh.
(S)-Malate <=> Fumarate. (S)-Malate <=> Fumarate + H2O (R01082, EC 4.2.1.2). Catalysed by fumarate hydratase, class II: 108730064.
D-Glucose 1-phosphate <=> alpha-D-Glucose 6-phosphate (R00959, EC 5.4.2.2). Catalysed by phosphoglucomutase: Pgm1 (108725954); phosphoglucomutase / phosphopentomutase: Pgm2a (108730691).
alpha-D-Glucose 6-phosphate <=> beta-D-Glucose 6-phosphate (R02739, EC 5.1.3.15, 5.3.1.9). Catalysed by glucose-6-phosphate 1-epimerase: 108728616; glucose-6-phosphate isomerase: Pgi (108723117).
beta-D-Glucose 6-phosphate <=> D-Glucono-1,5-lactone 6-phosphate. beta-D-Glucose 6-phosphate + NADP+ <=> D-Glucono-1,5-lactone 6-phosphate + NADPH + H+ (R02736, EC 1.1.1.363, 1.1.1.49). Catalysed by glucose-6-phosphate 1-dehydrogenase: Zw (108728104).
D-Glucono-1,5-lactone 6-phosphate <=> 6-Phospho-D-gluconate. D-Glucono-1,5-lactone 6-phosphate + H2O <=> 6-Phospho-D-gluconate (R02035, EC 3.1.1.31). Catalysed by 6-phosphogluconolactonase: Pgls (108729675).
6-Phospho-D-gluconate <=> D-Ribulose 5-phosphate. 6-Phospho-D-gluconate + NADP+ <=> D-Ribulose 5-phosphate + CO2 + NADPH + H+ (R01528, EC 1.1.1.44). Catalysed by 6-phosphogluconate dehydrogenase: Pgd (108722098).
6-Phospho-D-gluconate <=> D-Ribulose 5-phosphate. 6-Phospho-D-gluconate + NAD+ <=> D-Ribulose 5-phosphate + CO2 + NADH + H+ (R10221, EC 1.1.1.343). Catalysed by 6-phosphogluconate dehydrogenase: Pgd.
beta-D-Glucose 6-phosphate <=> D-Glucono-1,5-lactone 6-phosphate. beta-D-Glucose 6-phosphate + NAD+ <=> D-Glucono-1,5-lactone 6-phosphate + NADH + H+ (R10907, EC 1.1.1.363). Catalysed by glucose-6-phosphate 1-dehydrogenase: Zw.
alpha-D-Glucose 6-phosphate <=> beta-D-Fructose 6-phosphate (R02740, EC 5.3.1.9). Catalysed by glucose-6-phosphate isomerase: Pgi.
alpha-D-Glucose 6-phosphate <=> D-Fructose 6-phosphate (R13199, EC 5.3.1.9). Catalysed by glucose-6-phosphate isomerase: Pgi.
D-Glucose 1-phosphate <=> D-Glucose 6-phosphate (R08639, EC 5.4.2.2). Catalysed by phosphoglucomutase: Pgm1.
D-Glucose 6-phosphate <=> D-Glucose. ATP + D-Glucose <=> ADP + D-Glucose 6-phosphate (R00299, EC 2.7.1.1). Catalysed by hexokinase: 108726340, Hex-A (108730921).
D-Glucose 6-phosphate <=> D-Fructose 6-phosphate (R00771, EC 5.3.1.9). Catalysed by glucose-6-phosphate isomerase: Pgi.
D-Glucose 6-phosphate <=> 1D-myo-Inositol 3-phosphate (R07324, EC 5.5.1.4). Catalysed by myo-inositol-1-phosphate synthase: Inos (108729872).
myo-Inositol <=> 2,4,6/3,5-Pentahydroxycyclohexanone. myo-Inositol + NAD+ <=> 2,4,6/3,5-Pentahydroxycyclohexanone + NADH + H+ (R01183, EC 1.1.1.18). Catalysed by myo-inositol 2-dehydrogenase / D-chiro-inositol 1-dehydrogenase: 108727065.
Starch <=> D-Glucose 1-phosphate. Starch + Orthophosphate <=> Amylose + D-Glucose 1-phosphate (R02111, EC 2.4.1.1). Catalysed by glycogen debranching enzyme: 108730166.
Starch <=> Maltose + Dextrin. Starch <=> Dextrin + Maltose (R02112, EC 3.2.1.1). Catalysed by alpha-amylase: 108722760.
Maltodextrin <=> Maltose. Maltodextrin + H2O <=> Maltose (R11262, EC 3.2.1.1). Catalysed by alpha-amylase: 108722760.
Succinate <=> Succinyl-CoA. GTP + Succinate + CoA <=> GDP + Orthophosphate + Succinyl-CoA (R00432, EC 6.2.1.4). Catalysed by succinyl-CoA synthetase alpha subunit: Scsalpha1 (108726874).
Succinate <=> Succinyl-CoA. ITP + Succinate + CoA <=> IDP + Orthophosphate + Succinyl-CoA (R00727, EC 6.2.1.4). Catalysed by succinyl-CoA synthetase alpha subunit: Scsalpha1.
Succinate <=> Fumarate. Quinone + Succinate <=> Hydroquinone + Fumarate (R02164, EC 1.3.5.1). Catalysed by succinate dehydrogenase (ubiquinone) flavoprotein subunit: 108731928, SdhA (108732041); succinate dehydrogenase (ubiquinone) iron-sulfur subunit: 108720924, SdhB (108725611); succinate dehydrogenase (ubiquinone) cytochrome b560 subunit: 108721735; succinate dehydrogenase (ubiquinone) membrane anchor subunit: SdhD (108729958).
L-Threonine <=> Glycine. L-Threonine <=> Glycine + Acetaldehyde (R00751, EC 4.1.2.48). Catalysed by threonine aldolase: 108721917.
Fe-coproporphyrin III <=> Coproporphyrin III. Fe-coproporphyrin III + 2 H+ <=> Coproporphyrin III + Fe2+ (R11329, EC 4.99.1.9). Catalysed by protoporphyrin/coproporphyrin ferrochelatase: FeCH.
Aminofructose 6-phosphate <=> Iminoerythrose 4-phosphate. Aminofructose 6-phosphate + D-Ribose 5-phosphate <=> Iminoerythrose 4-phosphate + Sedoheptulose 7-phosphate (R06590, EC 2.2.1.1). Catalysed by transketolase: 108724508.
AMP <=> ADP. ATP + AMP <=> 2 ADP (R00127, EC 2.7.4.3). Catalysed by adenylate kinase: 108725452, Ak1 (108728288), Ak2 (108729266); adenylate kinase: Ak6 (108728647).
IMP <=> 1-(5'-Phosphoribosyl)-5-formamido-4-imidazolecarboxamide. IMP + H2O <=> 1-(5'-Phosphoribosyl)-5-formamido-4-imidazolecarboxamide (R01127, EC 3.5.4.10). Catalysed by phosphoribosylaminoimidazolecarboxamide formyltransferase / IMP cyclohydrolase: 108731469.
IMP <=> Xanthosine 5'-phosphate. IMP + NAD+ + H2O <=> Xanthosine 5'-phosphate + NADH + H+ (R01130, EC 1.1.1.205). Catalysed by IMP dehydrogenase: ras (108728020).
Xanthosine 5'-phosphate <=> Xanthosine. Xanthosine 5'-phosphate + H2O <=> Xanthosine + Orthophosphate (R02719, EC 3.1.3.5). Catalysed by 5'-nucleotidase: Nt5b (108726452); 5'-nucleotidase: 108722460.
Xanthosine <=> Xanthine. Xanthosine + Orthophosphate <=> Xanthine + alpha-D-Ribose 1-phosphate (R02297, EC 2.4.2.1). Catalysed by purine-nucleoside phosphorylase: 108727014.
AMP <=> ADP. Nucleoside triphosphate + AMP <=> NDP + ADP (R00333, EC 2.7.4.10). Catalysed by nucleoside-triphosphate--adenylate kinase: Ak3 (108731703).
Sulfate <=> Adenylyl sulfate. ATP + Sulfate <=> Diphosphate + Adenylyl sulfate (R00529, EC 2.7.7.4). Catalysed by 3'-phosphoadenosine 5'-phosphosulfate synthase: Papss (108725350), 108726732.
L-Asparagine <=> L-Aspartate. ATP + L-Aspartate + L-Glutamine + H2O <=> AMP + Diphosphate + L-Asparagine + L-Glutamate (R00578, EC 6.3.5.4). Catalysed by asparagine synthase (glutamine-hydrolysing): AsnS (108721530).
N-Acetylornithine <=> L-Ornithine. N-Acetylornithine + H2O <=> Acetate + L-Ornithine (R00669, EC 3.5.1.14). Catalysed by aminoacylase: 108723550.
(S)-Lactate <=> Pyruvate. (S)-Lactate + NAD+ <=> Pyruvate + NADH + H+ (R00703, EC 1.1.1.27). Catalysed by L-lactate dehydrogenase: 108731226.
Ethanol <=> Acetaldehyde. Ethanol + NADP+ <=> Acetaldehyde + NADPH + H+ (R00746, EC 1.1.1.2). Catalysed by alcohol dehydrogenase (NADP+): 108722679.
Ethanol <=> Acetaldehyde. Ethanol + NAD+ <=> Acetaldehyde + NADH + H+ (R00754, EC 1.1.1.1). Catalysed by S-(hydroxymethyl)glutathione dehydrogenase / alcohol dehydrogenase: Fdh (108730791).
5-Phosphoribosylamine <=> 5-Phospho-alpha-D-ribose 1-diphosphate. 5-Phosphoribosylamine + Diphosphate + L-Glutamate <=> L-Glutamine + 5-Phospho-alpha-D-ribose 1-diphosphate + H2O (R01072, EC 2.4.2.14). Catalysed by amidophosphoribosyltransferase: 108722412.
L-Leucine <=> 4-Methyl-2-oxopentanoate. L-Leucine + 2-Oxoglutarate <=> 4-Methyl-2-oxopentanoate + L-Glutamate (R01090, EC 2.6.1.42). Catalysed by branched-chain amino acid aminotransferase: Bcat.
Butanoyl-CoA <=> Crotonoyl-CoA. Butanoyl-CoA + FAD <=> FADH2 + Crotonoyl-CoA (R01175, EC 1.3.8.1, 1.3.8.7). Catalysed by butyryl-CoA dehydrogenase: Arc42 (108721272); acyl-CoA dehydrogenase: Mcad (108728738); short-chain 2-methylacyl-CoA dehydrogenase: 108724025.
alpha-D-Glucose <=> beta-D-Glucose (R01602, EC 5.1.3.3). Catalysed by aldose 1-epimerase: 108728235.
beta-D-Glucose <=> beta-D-Glucose 6-phosphate. ATP + beta-D-Glucose <=> ADP + beta-D-Glucose 6-phosphate (R01600, EC 2.7.1.1). Catalysed by hexokinase: 108726340, Hex-A.
beta-D-Glucose <=> beta-D-Glucose 6-phosphate. beta-D-Glucose + ADP <=> beta-D-Glucose 6-phosphate + AMP (R09086, EC 2.7.1.147). Catalysed by ADP-dependent glucokinase: 108731692.
alpha-D-Glucose <=> alpha-D-Glucose 6-phosphate. ATP + alpha-D-Glucose <=> ADP + alpha-D-Glucose 6-phosphate (R01786, EC 2.7.1.1). Catalysed by hexokinase: 108726340, Hex-A.
2-Hexaprenyl-3-methyl-5-hydroxy-6-methoxy-1,4-benzoquinone <=> Ubiquinone-6. 2-Hexaprenyl-3-methyl-5-hydroxy-6-methoxy-1,4-benzoquinone + S-Adenosyl-L-methionine <=> Ubiquinone-6 + S-Adenosyl-L-homocysteine (R02175, EC 2.1.1.64). Catalysed by polyprenyldihydroxybenzoate methyltransferase / 3-demethylubiquinol 3-O-methyltransferase: Coq3, 108727952.
Bilirubin <=> Bilirubin beta-diglucuronide. 2 UDP-glucuronate + Bilirubin <=> 2 UDP + Bilirubin beta-diglucuronide (R02389, EC 2.4.1.17). Catalysed by glucuronosyltransferase: 108724098.
Bilirubin beta-diglucuronide <=> D-Urobilinogen. Bilirubin beta-diglucuronide + 2 H2O + 3 Reduced acceptor <=> D-Urobilinogen + 2 D-Glucuronate + 3 Acceptor (R04979, EC 3.2.1.31). Catalysed by beta-glucuronidase: 108724803.
Bilirubin <=> Biliverdin. Bilirubin + NAD+ <=> Biliverdin + NADH + H+ (R02391, EC 1.3.1.24). Catalysed by biliverdin reductase / flavin reductase: 108720535.
Bilirubin <=> Biliverdin. Bilirubin + NADP+ <=> Biliverdin + NADPH + H+ (R02393, EC 1.3.1.24). Catalysed by biliverdin reductase / flavin reductase: 108720535.
(S)-3-Hydroxybutanoyl-CoA <=> Crotonoyl-CoA. (S)-3-Hydroxybutanoyl-CoA <=> Crotonoyl-CoA + H2O (R03026, EC 4.2.1.17). Catalysed by enoyl-CoA hydratase: Echs1 (108727069); enoyl-CoA hydratase / long-chain 3-hydroxyacyl-CoA dehydrogenase: Mtpalpha (108728243).
(S)-2-Methylbutanoyl-CoA <=> 2-Methylbut-2-enoyl-CoA. (S)-2-Methylbutanoyl-CoA + Acceptor <=> 2-Methylbut-2-enoyl-CoA + Reduced acceptor (R03172, EC 1.3.8.1, 1.3.8.5, 1.3.8.7). Catalysed by butyryl-CoA dehydrogenase: Arc42; acyl-CoA dehydrogenase: Mcad; short-chain 2-methylacyl-CoA dehydrogenase: 108724025.
Links (S)-2-Methylbutanoyl-CoA and CoA. (S)-2-Methylbutanoyl-CoA + Enzyme N6-(dihydrolipoyl)lysine <=> CoA + [Dihydrolipoyllysine-residue (2-methylpropanoyl)transferase] S-(2-methylbutanoyl)dihydrolipoyllysine (R03174, EC 2.3.1.168). Catalysed by 2-oxoisovalerate dehydrogenase E2 component (dihydrolipoyl transacylase): Dbct (108731705).
5-Phosphoribosylamine <=> 5'-Phosphoribosylglycinamide. ATP + 5-Phosphoribosylamine + Glycine <=> ADP + Orthophosphate + 5'-Phosphoribosylglycinamide (R04144, EC 6.3.4.13). Catalysed by phosphoribosylamine--glycine ligase / phosphoribosylglycinamide formyltransferase / phosphoribosylformylglycinamidine cyclo-ligase: Gart (108720916).
5'-Phosphoribosylglycinamide <=> 5'-Phosphoribosyl-N-formylglycinamide. 10-Formyltetrahydrofolate + 5'-Phosphoribosylglycinamide <=> Tetrahydrofolate + 5'-Phosphoribosyl-N-formylglycinamide (R04325, EC 2.1.2.2). Catalysed by phosphoribosylamine--glycine ligase / phosphoribosylglycinamide formyltransferase / phosphoribosylformylglycinamidine cyclo-ligase: Gart.
5'-Phosphoribosyl-N-formylglycinamide <=> 2-(Formamido)-N1-(5'-phosphoribosyl)acetamidine. ATP + 5'-Phosphoribosyl-N-formylglycinamide + L-Glutamine + H2O <=> ADP + Orthophosphate + 2-(Formamido)-N1-(5'-phosphoribosyl)acetamidine + L-Glutamate (R04463, EC 6.3.5.3). Catalysed by phosphoribosylformylglycinamidine synthase: Pfas (108730362).
2-(Formamido)-N1-(5'-phosphoribosyl)acetamidine <=> Aminoimidazole ribotide. ATP + 2-(Formamido)-N1-(5'-phosphoribosyl)acetamidine <=> ADP + Orthophosphate + Aminoimidazole ribotide (R04208, EC 6.3.3.1). Catalysed by phosphoribosylamine--glycine ligase / phosphoribosylglycinamide formyltransferase / phosphoribosylformylglycinamidine cyclo-ligase: Gart.
1-(5-Phospho-D-ribosyl)-5-amino-4-imidazolecarboxylate <=> Aminoimidazole ribotide. 1-(5-Phospho-D-ribosyl)-5-amino-4-imidazolecarboxylate <=> Aminoimidazole ribotide + CO2 (R04209, EC 4.1.1.21). Catalysed by phosphoribosylaminoimidazole carboxylase / phosphoribosylaminoimidazole-succinocarboxamide synthase: Paics (108722389).
1-(5-Phospho-D-ribosyl)-5-amino-4-imidazolecarboxylate <=> 1-(5'-Phosphoribosyl)-5-amino-4-(N-succinocarboxamide)-imidazole. ATP + 1-(5-Phospho-D-ribosyl)-5-amino-4-imidazolecarboxylate + L-Aspartate <=> ADP + Orthophosphate + 1-(5'-Phosphoribosyl)-5-amino-4-(N-succinocarboxamide)-imidazole (R04591, EC 6.3.2.6). Catalysed by phosphoribosylaminoimidazole carboxylase / phosphoribosylaminoimidazole-succinocarboxamide synthase: Paics.
1-(5'-Phosphoribosyl)-5-amino-4-(N-succinocarboxamide)-imidazole <=> 1-(5'-Phosphoribosyl)-5-amino-4-imidazolecarboxamide. 1-(5'-Phosphoribosyl)-5-amino-4-(N-succinocarboxamide)-imidazole <=> Fumarate + 1-(5'-Phosphoribosyl)-5-amino-4-imidazolecarboxamide (R04559, EC 4.3.2.2). Catalysed by adenylosuccinate lyase: Adsl (108729215).
1-(5'-Phosphoribosyl)-5-amino-4-imidazolecarboxamide <=> 1-(5'-Phosphoribosyl)-5-formamido-4-imidazolecarboxamide. 10-Formyltetrahydrofolate + 1-(5'-Phosphoribosyl)-5-amino-4-imidazolecarboxamide <=> Tetrahydrofolate + 1-(5'-Phosphoribosyl)-5-formamido-4-imidazolecarboxamide (R04560, EC 2.1.2.3). Catalysed by phosphoribosylaminoimidazolecarboxamide formyltransferase / IMP cyclohydrolase: 108731469.
(2S,3S)-3-Hydroxy-2-methylbutanoyl-CoA <=> 2-Methylacetoacetyl-CoA. (2S,3S)-3-Hydroxy-2-methylbutanoyl-CoA + NAD+ <=> 2-Methylacetoacetyl-CoA + NADH + H+ (R04203, EC 1.1.1.178, 1.1.1.35). Catalysed by 3-hydroxyacyl-CoA dehydrogenase / 3-hydroxy-2-methylbutyryl-CoA dehydrogenase: scu (108729819).
(2S,3S)-3-Hydroxy-2-methylbutanoyl-CoA <=> 2-Methylbut-2-enoyl-CoA. (2S,3S)-3-Hydroxy-2-methylbutanoyl-CoA <=> 2-Methylbut-2-enoyl-CoA + H2O (R04204, EC 4.2.1.17). Catalysed by enoyl-CoA hydratase: Echs1; enoyl-CoA hydratase / long-chain 3-hydroxyacyl-CoA dehydrogenase: Mtpalpha.
1,7-Dimethylxanthine <=> 1,7-Dimethyluric acid. 1,7-Dimethylxanthine + Oxygen + H2O <=> 1,7-Dimethyluric acid + Hydrogen peroxide (R07977, EC 1.17.3.2). Catalysed by xanthine dehydrogenase/oxidase: ry (108720445), 108723123.
alpha-D-Glucose <=> alpha-D-Glucose 6-phosphate. alpha-D-Glucose + ADP <=> alpha-D-Glucose 6-phosphate + AMP (R09085, EC 2.7.1.147). Catalysed by ADP-dependent glucokinase: 108731692.
Very-long-chain (3R)-3-hydroxyacyl-CoA <=> Very-long-chain 3-oxoacyl-CoA. Very-long-chain (3R)-3-hydroxyacyl-CoA + NADP+ <=> Very-long-chain 3-oxoacyl-CoA + NADPH + H+ (R10826, EC 1.1.1.330). Catalysed by 17beta-estradiol 17-dehydrogenase / very-long-chain 3-oxoacyl-CoA reductase: 108730062.
Very-long-chain (3R)-3-hydroxyacyl-CoA <=> Very-long-chain trans-2,3-dehydroacyl-CoA. Very-long-chain (3R)-3-hydroxyacyl-CoA <=> Very-long-chain trans-2,3-dehydroacyl-CoA + H2O (R10827, EC 4.2.1.134). Catalysed by very-long-chain (3R)-3-hydroxyacyl-CoA dehydratase: Hacd1 (108720399), Hacd2 (108722225).
Very-long-chain trans-2,3-dehydroacyl-CoA <=> Very-long-chain acyl-CoA. Very-long-chain acyl-CoA + NADP+ <=> Very-long-chain trans-2,3-dehydroacyl-CoA + NADPH + H+ (R10828, EC 1.3.1.93). Catalysed by very-long-chain enoyl-CoA reductase: 108721252.
UDP-glucose <=> D-Glucose 1-phosphate. UTP + D-Glucose 1-phosphate <=> Diphosphate + UDP-glucose (R00289, EC 2.7.7.9). Catalysed by UTP--glucose-1-phosphate uridylyltransferase: UGP (108720365).
UDP-glucose <=> Amylose. UDP-glucose + Amylose <=> UDP + Amylose (R00292, EC 2.4.1.11). Catalysed by glycogen synthase: GlyS (108730314); glycogenin: Gyg (108729290).
D-Fructose <=> D-Fructose 6-phosphate. ATP + D-Fructose <=> ADP + D-Fructose 6-phosphate (R00760, EC 2.7.1.1). Catalysed by hexokinase: 108726340, Hex-A.
Sucrose <=> D-Fructose. Sucrose + H2O <=> D-Fructose + D-Glucose (R00801, EC 3.2.1.20). Catalysed by alpha-glucosidase: Hbg3 (108726990), Hbg2 (108731019); lysosomal alpha-glucosidase: 108724434.
UDP-glucose <=> alpha,alpha'-Trehalose 6-phosphate. UDP-glucose + alpha-D-Glucose 6-phosphate <=> UDP + alpha,alpha'-Trehalose 6-phosphate (R02737, EC 2.4.1.15). Catalysed by trehalose 6-phosphate synthase/phosphatase: Tps1 (108724855).
alpha,alpha'-Trehalose 6-phosphate <=> alpha,alpha-Trehalose. alpha,alpha'-Trehalose 6-phosphate + H2O <=> alpha,alpha-Trehalose + Orthophosphate (R02778, EC 3.1.3.12). Catalysed by trehalose 6-phosphate synthase/phosphatase: Tps1.
(S)-3-Methyl-2-oxopentanoic acid + Enzyme N6-(lipoyl)lysine <=> [Dihydrolipoyllysine-residue (2-methylpropanoyl)transferase] S-(2-methylbutanoyl)dihydrolipoyllysine + CO2 (R04225, EC 1.2.4.4). Catalysed by 2-oxoisovalerate dehydrogenase E1 component subunit alpha: BckdhA (108727493); 2-oxoisovalerate dehydrogenase E1 component subunit beta: BckdhB (108726923).
Enzyme N6-(dihydrolipoyl)lysine + NAD+ <=> Enzyme N6-(lipoyl)lysine + NADH + H+ (R07618, EC 1.8.1.4). Catalysed by dihydrolipoyl dehydrogenase: 108721010.

## Other genes on the map
108724882: Golgi-resident PAP phosphatase [K15759; EC 3.1.3.7]

## Modules complete in this genome
C10-C20 isoprenoid biosynthesis, non-plant eukaryotes (M00367)
C5 isoprenoid biosynthesis, mevalonate pathway (M00095)
Heme biosynthesis, animals and fungi, glycine => heme (M00868)
